Naphthalene degradation - Citrobacter sp. Y3
KEGG pathway ciy00626
Organism: Citrobacter sp. Y3 (Prokaryotes > Bacteria > Enterobacteria > Citrobacter)
Projected from a reference pathway through KEGG orthologs, so not all of it need apply to this organism.
Only part of this genome's gene assignments is listed here.
Class: Metabolism > Xenobiotics biodegradation and metabolism

Reactions:
  1-Hydroxymethylnaphthalene => 1-Naphthaldehyde. 1-Hydroxymethylnaphthalene + NAD+ <=> 1-Naphthaldehyde + NADH + H+ (R06917, EC 1.1.1.1). Catalysed by acetaldehyde dehydrogenase / alcohol dehydrogenase: adhE (HAP28_13150).
  (2-Naphthyl)methanol => 2-Naphthaldehyde. (2-Naphthyl)methanol + NAD+ <=> 2-Naphthaldehyde + NADH + H+ (R06927, EC 1.1.1.1). Catalysed by acetaldehyde dehydrogenase / alcohol dehydrogenase: adhE.
